Cardiolipin Biosynthesis CL(18:1(11Z)/18:1(9Z)/18:2(9Z,12Z)/18:0) (SMP0028624, PW029501)

Organism: Homo sapiens
Category: Metabolic

Summary
Cardiolipin (CL) is an important component of the inner mitochondrial membrane where it constitutes about 20% of the total lipid composition. It is essential for the optimal function of numerous enzymes that are involved in mitochondrial energy metabolism. (Wikipedia) Cardiolipin biosynthesis occurs mainly in the mitochondria, but there also exists an alternative synthesis route for CDP-diacylglycerol that takes place in the endoplasmic reticulum. This second route may supplement this pathway. All membrane-localized enzymes are coloured dark green in the image. First, dihydroxyacetone phosphate (or glycerone phosphate) from glycolysis is used by the cytosolic enzyme glycerol-3-phosphate dehydrogenase [NAD(+)] to synthesize sn-glycerol 3-phosphate. Second, the mitochondrial outer membrane enzyme glycerol-3-phosphate acyltransferase esterifies an acyl-group to the sn-1 position of sn-glycerol 3-phosphate to form 1-acyl-sn-glycerol 3-phosphate (lysophosphatidic acid or LPA). Third, the enzyme 1-acyl-sn-glycerol-3-phosphate acyltransferase converts LPA into phosphatidic acid (PA or 1,2-diacyl-sn-glycerol 3-phosphate) by esterifying an acyl-group to the sn-2 position of the glycerol backbone. PA is then transferred to the inner mitochondrial membrane to continue cardiolipin synthesis. Fourth, magnesium-dependent phosphatidate cytidylyltransferase catalyzes the conversion of PA into CDP-diacylglycerol. Fifth, CDP-diacylglycerol--glycerol-3-phosphate 3-phosphatidyltransferase synthesizes phosphatidylglycerophosphate (PGP). Sixth, phosphatidylglycerophosphatase and protein-tyrosine phosphatase dephosphorylates PGP to form phosphatidylglycerol (PG). Last, cardiolipin synthase catalyzes the synthesis of cardiolipin by transferring a phosphatidyl group from a second CDP-diacylglycerol to PG. It requires a divalent metal cation cofactor.

Reactions
1. NADH + Dihydroxyacetone phosphate + Hydrogen Ion => NAD + Glycerol 3-phosphate; catalyst: Glycerol-3-phosphate dehydrogenase [NAD(+)], cytoplasmic (GPD1)
2. Glycerol 3-phosphate + cis-Vaccenoyl-CoA => Coenzyme A + LPA(18:1(11Z)/0:0); catalyst: Glycerol-3-phosphate acyltransferase 1, mitochondrial (GPAM)
3. Oleoyl-CoA + LPA(18:1(11Z)/0:0) => Coenzyme A + PA(18:1(11Z)/18:1(9Z)); catalyst: 1-acyl-sn-glycerol-3-phosphate acyltransferase epsilon (AGPAT5)
4. Cytidine triphosphate + PA(18:1(11Z)/18:1(9Z)) => CDP-DG(18:1(11Z)/18:1(9Z)) + Pyrophosphate; catalyst: Phosphatidate cytidylyltransferase 2 (CDS2); EC 2.7.7.41
5. CDP-DG(18:1(11Z)/18:1(9Z)) + Glycerol 3-phosphate => Cytidine monophosphate + PGP(18:1(11Z)/18:1(9Z)); catalyst: CDP-diacylglycerol--glycerol-3-phosphate 3-phosphatidyltransferase, mitochondrial (PGS1); EC 2.7.8.5
6. PGP(18:1(11Z)/18:1(9Z)) + Water => PG(18:1(11Z)/18:1(9Z)) + Phosphate; catalyst: Phosphatidylglycerophosphatase and protein-tyrosine phosphatase 1 (PTPMT1)
7. CDP-DG(18:2(9Z,12Z)/18:0) + PG(18:1(11Z)/18:1(9Z)) => Cytidine monophosphate + CL(18:1(11Z)/18:1(9Z)/18:2(9Z,12Z)/18:0); catalyst: Cardiolipin synthase (CRLS1)

Linked pathways
Glycolysis via Dihydroxyacetone phosphate

Proteins
Phosphatidate cytidylyltransferase 2 (CDS2, O95674); Cardiolipin synthase (CRLS1, Q9UJA2); CDP-diacylglycerol--glycerol-3-phosphate 3-phosphatidyltransferase, mitochondrial (PGS1, Q32NB8); Glycerol-3-phosphate acyltransferase 1, mitochondrial (GPAM, Q9HCL2); Glycerol-3-phosphate dehydrogenase [NAD(+)], cytoplasmic (GPD1, P21695); Phosphatidylglycerophosphatase and protein-tyrosine phosphatase 1 (PTPMT1, Q8WUK0); 1-acyl-sn-glycerol-3-phosphate acyltransferase epsilon (AGPAT5, Q9NUQ2)

Metabolites
CDP-DG(18:1(11Z)/18:1(9Z)); CDP-DG(18:2(9Z,12Z)/18:0); CL(18:1(11Z)/18:1(9Z)/18:2(9Z,12Z)/18:0); Coenzyme A; Cytidine monophosphate; Cytidine triphosphate; Dihydroxyacetone phosphate; Glycerol 3-phosphate; Hydrogen Ion; LPA(18:1(11Z)/0:0); NAD; NADH; Oleoyl-CoA; PA(18:1(11Z)/18:1(9Z)); PG(18:1(11Z)/18:1(9Z)); PGP(18:1(11Z)/18:1(9Z)); Phosphate; Pyrophosphate; Water; cis-Vaccenoyl-CoA

References
PMID 16678169, PMID 21173190, PMID 22409430, PMID 18238778, PMID 16460752, PMID 24549054, PMID 7772607, PMID 14702039, PMID 17974005